# Cardiolipin Biosynthesis CL(i-13:0/i-20:0/i-24:0/i-24:0) (SMP0059836, PW060780)

Organism: Homo sapiens
Category: Metabolite Pathway / Disease

## Summary
Cardiolipin (CL) is an important component of the inner mitochondrial membrane where it constitutes about 20% of the total lipid composition. It is essential for the optimal function of numerous enzymes that are involved in mitochondrial energy metabolism. (Wikipedia) Cardiolipin biosynthesis occurs mainly in the mitochondria, but there also exists an alternative synthesis route for CDP-diacylglycerol that takes place in the endoplasmic reticulum. This second route may supplement this pathway. All membrane-localized enzymes are coloured dark green in the image. First, dihydroxyacetone phosphate (or glycerone phosphate) from glycolysis is used by the cytosolic enzyme glycerol-3-phosphate dehydrogenase [NAD(+)] to synthesize sn-glycerol 3-phosphate. Second, the mitochondrial outer membrane enzyme glycerol-3-phosphate acyltransferase esterifies an acyl-group to the sn-1 position of sn-glycerol 3-phosphate to form 1-acyl-sn-glycerol 3-phosphate (lysophosphatidic acid or LPA). Third, the enzyme 1-acyl-sn-glycerol-3-phosphate acyltransferase converts LPA into phosphatidic acid (PA or 1,2-diacyl-sn-glycerol 3-phosphate) by esterifying an acyl-group to the sn-2 position of the glycerol backbone. PA is then transferred to the inner mitochondrial membrane to continue cardiolipin synthesis. Fourth, magnesium-dependent phosphatidate cytidylyltransferase catalyzes the conversion of PA into CDP-diacylglycerol. Fifth, CDP-diacylglycerol--glycerol-3-phosphate 3-phosphatidyltransferase synthesizes phosphatidylglycerophosphate (PGP). Sixth, phosphatidylglycerophosphatase and protein-tyrosine phosphatase dephosphorylates PGP to form phosphatidylglycerol (PG). Last, cardiolipin synthase catalyzes the synthesis of cardiolipin by transferring a phosphatidyl group from a second CDP-diacylglycerol to PG. It requires a divalent metal cation cofactor. Newly synthesized cardiolipins undergo remodeling, a process carried out by the enzyme tafazzin. A mutated tafazzin gene disrupts this post-synthetic remodeling and causes Barth syndrome (BTHS), an X-linked human disease (PMID: 16973164). BTHS patients seem to lack acyl specificity and consequently, many potential cardiolipin species can exist (PMID: 16226238).

## Reactions and transport
1. NADH + Dihydroxyacetone phosphate + Hydrogen Ion => NAD + Glycerol 3-phosphate; catalysed by Glycerol-3-phosphate dehydrogenase [NAD(+)], cytoplasmic (GPD1)
2. Isotridecanoyl-CoA + Glycerol 3-phosphate => Coenzyme A + LPA(i-13:0/0:0); catalysed by Glycerol-3-phosphate acyltransferase 1, mitochondrial (GPAM)
3. LPA(i-13:0/0:0) + Isoeicosanoyl-CoA => Coenzyme A + PA(i-13:0/i-20:0); catalysed by 1-acyl-sn-glycerol-3-phosphate acyltransferase epsilon (AGPAT5)
4. Cytidine triphosphate + PA(i-13:0/i-20:0) => CDP-DG(i-13:0/i-20:0) + Pyrophosphate; catalysed by Phosphatidate cytidylyltransferase 2 (CDS2); EC 2.7.7.41
5. CDP-DG(i-13:0/i-20:0) + Glycerol 3-phosphate => Cytidine monophosphate + PGP(i-13:0/i-20:0); catalysed by CDP-diacylglycerol--glycerol-3-phosphate 3-phosphatidyltransferase, mitochondrial (PGS1); EC 2.7.8.5
6. Water + PGP(i-13:0/i-20:0) => PG(i-13:0/i-20:0) + Phosphate; catalysed by Phosphatidylglycerophosphatase and protein-tyrosine phosphatase 1 (PTPMT1)
7. PG(i-13:0/i-20:0) + CDP-DG(i-24:0/i-24:0) => Cytidine monophosphate + CL(i-13:0/i-20:0/i-24:0/i-24:0); catalysed by Cardiolipin synthase (CRLS1)

## Linked pathways
Glycolysis via Dihydroxyacetone phosphate

## Proteins
Phosphatidate cytidylyltransferase 2 (CDS2, O95674); Cardiolipin synthase (CRLS1, Q9UJA2); CDP-diacylglycerol--glycerol-3-phosphate 3-phosphatidyltransferase, mitochondrial (PGS1, Q32NB8); Glycerol-3-phosphate acyltransferase 1, mitochondrial (GPAM, Q9HCL2); Glycerol-3-phosphate dehydrogenase [NAD(+)], cytoplasmic (GPD1, P21695); Phosphatidylglycerophosphatase and protein-tyrosine phosphatase 1 (PTPMT1, Q8WUK0); 1-acyl-sn-glycerol-3-phosphate acyltransferase epsilon (AGPAT5, Q9NUQ2)

## Metabolites
CDP-DG(i-13:0/i-20:0); CDP-DG(i-24:0/i-24:0); CL(i-13:0/i-20:0/i-24:0/i-24:0); Coenzyme A; Cytidine monophosphate; Cytidine triphosphate; Dihydroxyacetone phosphate; Glycerol 3-phosphate; Hydrogen Ion; Isoeicosanoyl-CoA; Isotridecanoyl-CoA; LPA(i-13:0/0:0); NAD; NADH; PA(i-13:0/i-20:0); PG(i-13:0/i-20:0); PGP(i-13:0/i-20:0); Phosphate; Pyrophosphate; Water

## References
PMID 16678169, PMID 21173190, PMID 22409430, PMID 18238778, PMID 16460752, PMID 24549054, PMID 7772607, PMID 14702039, PMID 17974005